Pyruvate metabolism in Enorma massiliensis phI
Subsystem of 1118060.3 (emmamglass/ProbioticsAndWomensHealth), a genome-scale metabolic model of Enorma massiliensis phI. It holds 13 reactions and 17 genes.
The model file names no subsystems; reactions are grouped by the subsystem or pathway that their identifiers have in BiGG, VMH, KEGG or MetaCyc, so a group may be only a fragment of its pathway.
The model names genes by KEGG entries, such as hch:HCH_02525. These are probably homologs, not this organism's own genes.

reaction | equation | compartment | EC | gene rule | PMID
rxn33079_c: Glyoxalase Ii | (R)-S-Lactoylglutathione + H2O <-> GSH + H+ + D-Lactate | cytosol | 3.1.2.6 | hch:HCH_02525 or caer:CSV91_00715 | -
rxn34235_c: D-Lactate Dehydrogenase | NAD + D-Lactate <-> NADH + Pyruvate + H+ | cytosol | 1.1.1.28 | cac:CA_C1543 or cac:CA_C2691 | -
rxn34258_c: Pyruvate Formate Lyase | CoA + Pyruvate <-> Formate + Acetyl-CoA | cytosol | 2.3.1.54 | cgo:Corgl_1576 or caer:CSV91_06015 | -
rxn37872_c: 'malic' enzyme | L-Malate + NAD <-> NADH + CO2 + Pyruvate | cytosol | 1.1.1.38, 1.1.1.39 | bpro:PMF13cell1_01951 | -
rxn00152_c: Pyruvate:oxygen 2-oxidoreductase (phosphorylating) | O2 + Phosphate + Pyruvate + H+ -> Acetylphosphate + CO2 + H2O2 | cytosol | 1.2.3.3 | vbs:EGM51_17555 | -
rxn34196_c: Acylphosphatase | Acetylphosphate + H2O -> Phosphate + Acetate + H+ | cytosol | 3.6.1.7 | pecq:AD017_30410 or cgo:Corgl_1290 | -
rxn20655_c: Ppdk | ATP + Phosphate + Pyruvate -> PPi + AMP + Phosphoenolpyruvate + 2 H+ | cytosol | 2.7.9.1 | cgo:Corgl_0876 | -
rxn01667_c: NTP:pyruvate O2-phosphotransferase | NTP + Pyruvate <-> NDP + Phosphoenolpyruvate + H+ | cytosol | 2.7.1.40 | cgo:Corgl_0320 | -
rxn32421_c: Phosphoenolpyruvate Carboxylase | H2O + CO2 + Phosphoenolpyruvate <-> Phosphate + Oxaloacetate + H+ | cytosol | 4.1.1.31 | ele:Elen_2973 | -
rxn00162_c: Oxaloacetate Carboxy-Lyase (Pyruvate-Forming) | Oxaloacetate + H+ -> CO2 + Pyruvate | cytosol | 1.1.1.38, 1.1.1.40, 4.1.1.112 | vpi:BW732_10160 | -
rxn35452_c: L-Lactate Dehydrogenase (Ferricytochrome) | 2 Cytochrome c3+ + L-Lactate <-> 2 Cytochrome c2+ + Pyruvate + 2 H+ | cytosol | 1.1.2.3 | spiu:SPICUR_03650 | -
rxn30364_c: (R)-Lactate:ferricytochrome-c 2-oxidoreductase | 2 Cytochrome c3+ + D-Lactate <-> Pyruvate + 2 H+ + 2 Cytochrome c2+ | cytosol | 1.1.2.4 | pcat:Pcatena_02620 | -
rxn01057_c: Lactate Racemase | L-Lactate <-> D-Lactate | cytosol | 5.1.2.1 | pcat:Pcatena_02010 | -